iJL208 with inactive CHTNDAe (jclachance/iJL208): genome-scale metabolic model of an organism or community that the file does not name
File iJL208_2019_09_18_14:04:14.json in the GitHub repository jclachance/iJL208.

The model has 364 reactions, 347 metabolites and 201 genes. Metabolites by compartment: cytosol 263, extracellular space 84.

Subsystems (reactions, genes):
- Extracellular exchange: 81, 0
- Transport: 64, 42
- Nucleotide Salvage Pathway: 62, 31
- tRNA Charging: 22, 26
- Amino acid salvage: 17, 7
- Cofactor and Prosthetic Group Biosynthesis: 16, 14
- Membrane Lipid Metabolism: 15, 13
- Inorganic Ion Transport and Metabolism: 14, 11
- Glycolysis/Gluconeogenesis: 12, 15
- Alternate Carbon Metabolism: 11, 13
- Reactions with no subsystem: 11, 4
- Cell Enveloppe Biosynthesis: 10, 4
- Glycerophospholipid Metabolism: 5, 4
- Folate Metabolism: 5, 3
- Pentose Phosphate Pathway: 5, 5
- Pyruvate Metabolism: 3, 3
- Intracellular demand: 3, 0
- Oxydoreduction balance: 3, 2
- Exchange and demand reactions: 2, 0
- Biomass and maintenance functions: 1, 0
- Energy Metabolism: 1, 8
- Sulfur Metabolism: 1, 1

Biomass reaction Biomass objective function: 0.501149 L-Alanyl-tRNA(Ala) + 0.10969 L-Arginyl-tRNA(Arg) + 0.237151 L-Asparaginyl-tRNA(Asn) + 0.215942 L-Aspartyl-tRNA(Asp) + 0.264309 ATP + 0.100758 CTP + 0.0225456 L-Cysteinyl-tRNA(Cys) + 0.0181164 dATP + 0.00726675 dCTP + 0.00638056 dGTP + 0.018655 dTTP + 0.286069 L-Glutamyl-tRNA(Glu) + 0.524201 Glycyl-tRNA(Gly) + 0.116568 GTP + 0.0462917 L-Histidyl-tRNA(His) + 0.349182 L-Isoleucyl-tRNA(Ile) + 0.33252 L-Leucyl-tRNA(Leu) + 0.373455 L-Lysine-tRNA (Lys) + 0.0884883 L-Methionyl-tRNA (Met) + 0.11983 L-Phenylalanyl-tRNA(Phe) + 0.137718 L-Prolyl-tRNA(Pro) + 0.303266 L-Seryl-tRNA(Ser) + 0.266496 L-Threonyl-tRNA(Thr) + 0.0167442 L-Tryptophanyl-tRNA(Trp) + 0.0821225 L-Tyrosyl-tRNA(Tyr) + 0.211314 UTP + 0.331687 L-Valyl-tRNA(Val) => 0.692949 Diphosphate + 0.501149 tRNA(Ala) + 0.10969 tRNA(Arg) + 0.237151 tRNA(Asn) + 0.215942 tRNA(Asp) + 0.0225456 tRNA(Cys) + 0.286069 tRNA (Glu) + 0.524201 tRNA(Gly) + 0.0462917 tRNA(His) + 0.349182 tRNA(Ile) + 0.33252 tRNA(Leu) + 0.373455 tRNA(Lys) + 0.0884883 tRNA(Met) + 0.11983 tRNA(Phe) + 0.137718 tRNA(Pro) + 0.303266 tRNA(Ser) + 0.266496 tRNA(Thr) + 0.0167442 tRNA(Trp) + 0.0821225 tRNA(Tyr) + 0.331687 tRNA(Val)

Biomass reaction Biomass objective function: 0.501149 L-Alanyl-tRNA(Ala) + 0.10969 L-Arginyl-tRNA(Arg) + 0.237151 L-Asparaginyl-tRNA(Asn) + 0.215942 L-Aspartyl-tRNA(Asp) + 5.26431 ATP + 0.022683 Calcium + 0.0256421 Chloride + 0.0154258 Co2+ + 0.100758 CTP + 0.0225456 L-Cysteinyl-tRNA(Cys) + 0.0181164 dATP + 0.00726675 dCTP + 0.00638056 dGTP + 0.018655 dTTP + 0.286069 L-Glutamyl-tRNA(Glu) + 0.524201 Glycyl-tRNA(Gly) + 0.116568 GTP + 5 H2O + 0.0462917 L-Histidyl-tRNA(His) + 0.349182 L-Isoleucyl-tRNA(Ile) + 0.0232514 potassium + 0.33252 L-Leucyl-tRNA(Leu) + 0.373455 L-Lysine-tRNA (Lys) + 0.0884883 L-Methionyl-tRNA (Met) + 0.0374035 magnesium + 0.0165476 Mn2+ + 0.00568403 Molybdate + 0.0395433 Sodium + 0.01 Nicotinamide adenine dinucleotide + 0.01 Nicotinamide adenine dinucleotide - reduced + 0.01 Nicotinamide adenine dinucleotide phosphate + 0.01 Nicotinamide adenine dinucleotide phosphate - reduced + 0.0503974 Ammonium + 0.0154888 Nickel + 0.11983 L-Phenylalanyl-tRNA(Phe) + 0.137718 L-Prolyl-tRNA(Pro) + 0.303266 L-Seryl-tRNA(Ser) + 0.266496 L-Threonyl-tRNA(Thr) + 0.0167442 L-Tryptophanyl-tRNA(Trp) + 0.0821225 L-Tyrosyl-tRNA(Tyr) + 0.211314 UTP + 0.331687 L-Valyl-tRNA(Val) + 0.0138986 Zinc => 5 ADP + 5 H+ + 5 Phosphate + 0.0504187 Diphosphate + 0.501149 tRNA(Ala) + 0.10969 tRNA(Arg) + 0.237151 tRNA(Asn) + 0.215942 tRNA(Asp) + 0.0225456 tRNA(Cys) + 0.286069 tRNA (Glu) + 0.524201 tRNA(Gly) + 0.0462917 tRNA(His) + 0.349182 tRNA(Ile) + 0.33252 tRNA(Leu) + 0.373455 tRNA(Lys) + 0.0884883 tRNA(Met) + 0.11983 tRNA(Phe) + 0.137718 tRNA(Pro) + 0.303266 tRNA(Ser) + 0.266496 tRNA(Thr) + 0.0167442 tRNA(Trp) + 0.0821225 tRNA(Tyr) + 0.331687 tRNA(Val)